One subsystem of Lactobacillus plantarum strain SNU.Lp177 (Tjmoutinho/Lactobacillus), a genome-scale metabolic model of Lactiplantibacillus plantarum: 3 reactions and 8 genes.
The model file names no subsystems; reactions are grouped by the subsystem or pathway that their identifiers have in BiGG, VMH, KEGG or MetaCyc, so a group may be only a fragment of its pathway.

1. ATP:glycerol 3-phosphotransferase, EC 2.7.1.30
   ATP + Glycerol <=> ADP + H+ + Glycerol-3-phosphate  (cytosol)
   Genes: 1590_._151_._peg_._1280 or 1590_._151_._peg_._2656

2. Glycerol:NAD+ oxidoreductase, EC 1.1.1.-, 1.1.1.1, 1.1.1.21
   NAD + Glycerol <=> NADH + H+ + D-Glyceraldehyde  (cytosol)
   Genes: 1590_._151_._peg_._1239 or 1590_._151_._peg_._1954 or 1590_._151_._peg_._2473 or 1590_._151_._peg_._65 or 1590_._151_._peg_._849

3. propane-1,3-diol:NAD+ 1-oxidoreductase, EC 1.1.1.202
   NAD + 1,3-Propanediol <=> NADH + H+ + 3-Hydroxypropanal  (cytosol)
   Genes: 1590_._151_._peg_._1855 or 1590_._151_._peg_._1855

Subsystem: Glycerolipid metabolism